One subsystem of Synechocystis sp. PCC 6803 (cnapy-org/metabolic-pathway-maps), a genome-scale metabolic model of Synechocystis sp. PCC 6803: 15 reactions and 21 genes.

- Acetate + ATP <=> Acetyl phosphate + ADP in the cytosol. Acetate kinase (EC 2.7.2.1, 2.7.2.15), encoded by ackA.
- Acetyl-CoA + Phosphate <=> Acetyl phosphate + CoA in the cytosol. Phosphotransacetylase (EC 2.3.1.8), encoded by pta.
- L-Malate + NADP+ => CO2 + NADPH + Pyruvate in the cytosol. Malic enzyme (NADP) (EC 1.1.1.40), encoded by me.
- D-Lactate + NAD+ <=> H+ + NADH + Pyruvate in the cytosol. D-lactate dehydrogenase (EC 1.1.1.28), encoded by ddh.
- CoA + NAD+ + Pyruvate => Acetyl-CoA + CO2 + NADH in the cytosol. Pyruvate dehydrogenase (EC 1.2.1, 1.2.1.51, 1.2.4.1), encoded by odhB and pdhB and phdD.
- Acetyl-CoA + ATP + Bicarbonate <=> ADP + H+ + Malonyl-CoA + Phosphate in the cytosol. Acetyl-CoA carboxylase (EC 6.4.1.2), encoded by accC and accA and accB and accD.
- 3-Methyl-2-oxobutanoate + Acetyl-CoA + H2O => 3-Carboxy-3-hydroxy-4-methylpentanoate + CoA + H+ in the cytosol. 2-isopropylmalate synthase (EC 2.3.3.13), encoded by leuA or leuA.
- CoA + 2 Oxidized ferredoxin + Pyruvate => Acetyl-CoA + CO2 + 2 Reduced ferredoxin + H+ in the cytosol. Pyruvate-ferredoxin oxidoreductase (EC 1.2.7.1, 1.2.7.11), encoded by nifJ.
- ATP + H2O + Pyruvate => AMP + 2 H+ + Phosphoenolpyruvate + Phosphate in the cytosol. Phosphoenolpyruvate synthase (EC 2.7.9.2), encoded by ppsA.
- CO2 + H2O + Phosphoenolpyruvate => H+ + Oxaloacetate + Phosphate in the cytosol. Phosphoenolpyruvate carboxylase (EC 4.1.1.31), encoded by ppc.
- Dihydroxyacetone phosphate => Methylglyoxal + Phosphate in the cytosol. Methylglyoxal synthase (EC 4.2.3.3), encoded by sll0036.
- Reduced glutathione + Methylglyoxal <=> (R)-S-Lactoylglutathione in the cytosol. Lactoylglutathione lyase (EC 4.4.1.5), encoded by slr0381.
- H2O + (R)-S-Lactoylglutathione => Reduced glutathione + H+ + D-Lactate in the cytosol. Hydroxyacylglutathione hydrolase (EC 3.1.2.6), encoded by HAGH1 or slr1259.
- Reduced glutathione + D-Lactaldehyde + NAD+ <=> H+ + (R)-S-Lactoylglutathione + NADH in the cytosol. D-Lactaldehyde NAD+ oxidoreductase (glutathione-formylating), encoded by sll0990.
- UDPglucose <=> UDPgalactose in the cytosol. UDPglucose 4-epimerase (EC 5.1.3.2), encoded by galE or galE or galE.

Genes: accC, accA, accB, accD, ackA, HAGH1, slr1259, leuA, sll0990, ddh, me, sll0036, slr0381, odhB, pdhB, phdD, nifJ, ppc, ppsA, pta, galE

Subsystem: Pyruvate metabolism